Mismatch repair - Lactococcus lactis subsp. cremoris NZ9000
KEGG pathway lln03430
Organism: Lactococcus lactis subsp. cremoris NZ9000 (Prokaryotes > Bacteria > Bacilli > Lactococcus)
Projected from a reference pathway through KEGG orthologs, so not all of it need apply to this organism.
Class: Genetic Information Processing > Replication and repair

[Genes]
- LLNZ_12870: DNA mismatch repair protein MutS [K03555]
- LLNZ_04040: DNA mismatch repair protein MutS [K07456]
- mutL (LLNZ_12860): DNA mismatch repair protein [K03572]
- LLNZ_07450: ATP-dependent DNA helicase [K03657; EC 5.6.2.4]
- xseA (LLNZ_08730): exodeoxyribonuclease VII large subunit [K03601; EC 3.1.11.6]
- LLNZ_08725: exodeoxyribonuclease VII small subunit [K03602; EC 3.1.11.6]
- LLNZ_03110: single strand DNA-specific exonuclease [K07462; EC 3.1.-.-]
- LLNZ_02130: single-stranded DNA-binding protein [K03111]
- LLNZ_12785: single-stranded DNA-binding protein [K03111]
- LLNZ_10960: single-strand binding protein [K03111]
- dnaE (LLNZ_02500): DNA polymerase III DnaE [K02337; EC 2.7.7.7]
- polC (LLNZ_12450): DNA polymerase III PolC [K03763; EC 2.7.7.7]
- LLNZ_00010: DNA polymerase III subunit beta [K02338; EC 2.7.7.7]
- LLNZ_12805: DNA polymerase III subunits gamma and tau [K02343; EC 2.7.7.7]
- holA (LLNZ_03995): DNA polymerase III subunit delta [K02340; EC 2.7.7.7]
- LLNZ_02170: DNA polymerase III subunit delta' [K02341; EC 2.7.7.7]
- LLNZ_07900: DNA polymerase III, epsilon chain [K02342; EC 2.7.7.7]
- ligA (LLNZ_02300): NAD-dependent DNA ligase LigA [K01972; EC 6.5.1.2]
